One subsystem of O_786 (SysBioChalmers/EnzymeConstrained_humanModels), a genome-scale metabolic model of Homo sapiens: 16 reactions and 22 genes.

reaction | equation | compartment | EC | gene rule | PMID
HMR_3933 | formylglutathione + H+ + NADH <=> hydroxymethylglutathione + NAD+ | cytosol | 1.1.1.284 | ADH5 | 18288723
HMR_3937 | formylglutathione + H2O => formate + GSH + H+ | cytosol | 3.1.2.12 | ESD | 18288723
HMR_4116 | 2 GSH + H2O2 => GSSG + 2 H2O | cytosol | 1.11.1.9, 1.11.1.15 | PRDX1 or PRDX6 or PRDX5 or GPX8 or PRDX3 or GPX4 or PRDX2 or GPX3 or GPX1 | 12427732, 2229017, 25178, 28781, 4209402, 6882790, 7437054
HMR_3868 | GSSG + H+ + NADH => 2 GSH + NAD+ | cytosol | 1.8.1.7 | GSR | 10781871, 12821209, 237878, 31912, 4380255, 8981046, 9621574
HMR_4175 | GSH + H2O => cys-gly + glutamate | cytosol | 2.3.2.2, 3.4.11.4 | GGT1 or GGT7 | 1968061, 3511062
HMR_4328 | cys-gly + H2O => cysteine + glycine | cytosol | 3.4.11.1, 3.4.11.2 | LAP3 or NPEPPS or ANPEP | 16189153, 9751082
HMR_4324 | ATP + cysteine + glutamate => ADP + gamma-glutamyl-cysteine + H+ + Pi | cytosol | 6.3.2.2 | GCLC and GCLM | 10218110, 10978506
HMR_4326 | ATP + gamma-glutamyl-cysteine + glycine => ADP + GSH + H+ + Pi | cytosol | 6.3.2.3 | GSS | 10978506, 11080313, 2888673
HMR_8769 | alanine [cytosol] + GSH [cytosol] => (5-L-glutamyl)-L-amino acid [extracellular] + cys-gly [extracellular] | several | 2.3.2.2 | GGT1 or GGT7 | -
HMR_8770 | (5-L-glutamyl)-L-amino acid [extracellular] => 5-oxoproline [cytosol] + alanine [cytosol] | several | 2.3.2.4 | GGCT or GGACT | -
HMR_4329 | cys-gly + H2O => cysteine + glycine | extracellular | 3.4.11.1, 3.4.11.2 | LAP3 or NPEPPS or ANPEP | 16189153, 9751082
HMR_4708 | gamma-glutamyl-cysteine => 5-oxoproline + cysteine | cytosol | 2.3.2.4 | GGCT or GGACT | 6137189
HMR_4120 | 2 GSH + H2O2 => GSSG + 2 H2O | extracellular | 1.11.1.9, 1.11.1.15 | PRDX1 or PRDX6 or PRDX5 or GPX8 or PRDX3 or GPX4 or PRDX2 or GPX3 or GPX1 | 12427732, 2229017, 25178, 28781, 4209402, 6882790, 7437054
HMR_4176 | GSH + H2O => cys-gly + glutamate | extracellular | 2.3.2.2, 3.4.11.4 | GGT1 or GGT7 | 1968061, 3511062
HMR_3869 | GSSG + H+ + NADH => 2 GSH + NAD+ | mitochondria | 1.8.1.7 | GSR | 10781871, 12821209, 237878, 31912, 4380255, 8981046, 9621574
HMR_4121 | 2 GSH + H2O2 => GSSG + 2 H2O | mitochondria | 1.11.1.9, 1.11.1.15 | PRDX1 or PRDX6 or PRDX5 or GPX8 or PRDX3 or GPX4 or PRDX2 or GPX3 or GPX1 | 12427732, 2229017, 25178, 28781, 4209402, 6882790, 7437054

Genes: GSR, ADH5, ESD, PRDX1, PRDX6, PRDX5, GPX8, PRDX3, GPX4, PRDX2, GPX3, GPX1, GGT1, GGT7, GCLC, GCLM, GSS, LAP3, NPEPPS, ANPEP, GGCT, GGACT

Subsystem: Glutathione metabolism